KBase model GCF_000022005.1: Phenylalanine metabolism
Organism: Caulobacter vibrioides NA1000
6 reactions and 10 genes.
The model file names no subsystems; reactions are grouped by the subsystem or pathway that their identifiers have in BiGG, VMH, KEGG or MetaCyc, so a group may be only a fragment of its pathway.

reaction | equation | compartment | EC | gene rule | PMID
2-phenylacetamide amidohydrolase | H2O + H+ + 2-Phenylacetamide <-> NH3 + PACT | cytosol | 3.5.1.4 | CCNA_00871 | -
L-Phenylalanine,tetrahydrobiopterin:oxygen oxidoreductase (4-hydroxylating) | O2 + L-Phenylalanine + Tetrahydrobiopterin -> H2O + L-Tyrosine + Dihydrobiopterin | cytosol | 1.14.16.1 | CCNA_01684 | -
(S)-3-hydroxyacyl-CoA:NAD+ oxidoreductase | NAD + 4 H+ + (3S)-3-Hydroxyadipyl-CoA <-> NADH + 3-Oxoadipyl-CoA | cytosol | 1.1.1.157, 1.1.1.35 | CCNA_01890 and CCNA_00074 and fadJ | -
2-oxopent-4-enoate hydratase | H2O + Oxopent-4-enoate -> 4-Hydroxy-2-oxovalerate | cytosol | 4.2.1.80 | CCNA_01577 | -
L-Phenylalanine:2-oxoglutarate aminotransferase | 2-Oxoglutarate + L-Phenylalanine <-> L-Glutamate + Phenylpyruvate | cytosol | 2.6.1.1, 2.6.1.5, 2.6.1.57 | (CCNA_02617 and CCNA_02306) or CCNA_01124 | -
Phenylpyruvate:oxygen oxidoreductase (hydroxylating,decarboxylating) | O2 + Phenylpyruvate -> CO2 + 2-Hydroxyphenylacetate | cytosol | 1.13.11.27 | CCNA_02616 | -